Pentose and glucuronate interconversions in Geobacillus sp. (strain C56-T3)
Subsystem of Path2Models BMID000000141123, a genome-scale metabolic model of Geobacillus sp. (strain C56-T3). It holds 14 reactions and 32 genes.
The model assigns no subsystems; reactions are grouped by the KEGG pathway of their KEGG reaction, so a group may be only a fragment of its pathway. Arrows are two-way because the pipeline did not curate directions.

1. D-Ribulose-5-phosphate 3-epimerase (MNXR4653_i), EC 5.1.3.1
   D-xylulose 5-phosphate(2-) <=> D-ribulose 5-phosphate(2-)  (intracellular)
   Genes: GC56T3_2376 or MetaCyc_GI2V_2467_MONOMER

2. ATP:D-ribulose 5-phosphotransferase (MNXR35612_i), EC 2.7.1.16, 2.7.1.47
   H(+) + D-ribulose 5-phosphate(2-) + ADP <=> ATP + D-Ribulose  (intracellular)
   Genes: GC56T3_1622

3. L-Arabinose aldose-ketose-isomerase (MNXR765_i), EC 5.3.1.4
   L-arabinopyranose <=> L-Ribulose  (intracellular)
   Genes: GC56T3_1623

4. ATP:L-ribulose 5-phosphotransferase (MNXR4587_i), EC 2.7.1.16
   H(+) + ADP + L-ribulose 5-phosphate(2-) <=> L-Ribulose + ATP  (intracellular)
   Genes: GC56T3_1622

5. L-ribulose-5-phosphate 4-epimerase (MNXR4588_i), EC 5.1.3.4
   D-xylulose 5-phosphate(2-) <=> L-ribulose 5-phosphate(2-)  (intracellular)
   Genes: GC56T3_1621 or MetaCyc_GI2V_1698_MONOMER

6. ATP:D-xylulose 5-phosphotransferase (MNXR35620_i), EC 2.7.1.17
   H(+) + D-xylulose 5-phosphate(2-) + ADP <=> ATP + D-Xylulose  (intracellular)
   Genes: GC56T3_1665

7. D-xylose aldose-ketose-isomerase (MNXR32596_i), EC 5.3.1.5
   D-xylose <=> D-Xylulose  (intracellular)
   Genes: GC56T3_1664

8. UTP:alpha-D-glucose-1-phosphate uridylyltransferase (MNXR37123_i), EC 2.7.7.9
   H(+) + diphosphate(3-) + UDP-D-glucose(2-) <=> H(+) + UTP (3-) + alpha-D-glucose 1-phosphate(2-)  (intracellular)
   Genes: GC56T3_3274 or GC56T3_3307 or MetaCyc_GI2V_3392_MONOMER or MetaCyc_GI2V_3425_MONOMER

9. UDP-glucose:NAD+ 6-oxidoreductase (MNXR24865_i), EC 1.1.1.22
   H2O + UDP-D-glucose(2-) + 2 NAD(+) <=> 3 H(+) + 2 NADH(2-) + UDP-alpha-D-glucuronate(3-)  (intracellular)
   Genes: GC56T3_2704 or GC56T3_3257 or GC56T3_3298 or MetaCyc_GI2V_2796_MONOMER or MetaCyc_GI2V_3294_MONOMER or MetaCyc_GI2V_3375_MONOMER or MetaCyc_GI2V_3416_MONOMER

10. D-glucuronate aldose-ketose-isomerase (MNXR2849_i), EC 5.3.1.12
   D-glucopyranuronate <=> D-fructuronate  (intracellular)
   Genes: GC56T3_1651

11. D-mannonate hydro-lyase (MNXR3617_i), EC 4.2.1.8
   H2O + 2-dehydro-3-deoxy-D-gluconate <=> D-mannonate  (intracellular)
   Genes: GC56T3_1652 or MetaCyc_GI2V_1729_MONOMER

12. D-altronate hydro-lyase (2-dehydro-3-deoxy-D-gluconate-forming) (MNXR686_i), EC 4.2.1.7
   H2O + 2-dehydro-3-deoxy-D-gluconate <=> D-altronate  (intracellular)
   Genes: GC56T3_1555 or GC56T3_1556 or MetaCyc_GI2V_1633_MONOMER

13. D-Galacturonate aldose-ketose-isomerase (MNXR55612_i), EC 5.3.1.12
   D-Tagaturonate <=> alpha-D-galacturonate  (intracellular)
   Genes: GC56T3_1651

14. 2,5-dioxopentanoate:NADP+ 5-oxidoreductase (MNXR5727_i), EC 1.2.1.-, 1.2.1.26, 1.2.1.3
   H2O + NADP(+) + 2,5-dioxopentanoate <=> 2 H(+) + 2-oxoglutarate + NADPH  (intracellular)
   Genes: GC56T3_0175 or GC56T3_0427 or GC56T3_1548 or GC56T3_2046 or GC56T3_2131 or GC56T3_2813 or GC56T3_3211

Genes: GC56T3_2376, MetaCyc_GI2V_2467_MONOMER, GC56T3_1623, GC56T3_1622, GC56T3_1621, MetaCyc_GI2V_1698_MONOMER, GC56T3_1665, GC56T3_1664, GC56T3_3274, GC56T3_3307, MetaCyc_GI2V_3392_MONOMER, MetaCyc_GI2V_3425_MONOMER, GC56T3_2704, GC56T3_3257, GC56T3_3298, MetaCyc_GI2V_2796_MONOMER, MetaCyc_GI2V_3294_MONOMER, MetaCyc_GI2V_3375_MONOMER, MetaCyc_GI2V_3416_MONOMER, GC56T3_1651, GC56T3_1652, MetaCyc_GI2V_1729_MONOMER, GC56T3_1555, GC56T3_1556, MetaCyc_GI2V_1633_MONOMER, GC56T3_0175, GC56T3_0427, GC56T3_1548, GC56T3_2046, GC56T3_2131, GC56T3_2813, GC56T3_3211